Tryptophan metabolism in Streptococcus agalactiae BSU92
Subsystem of AGORA2 Streptococcus agalactiae BSU92, a genome-scale metabolic model of Streptococcus agalactiae BSU92, version 2.01. It holds 6 reactions and 6 genes.

1. 5-Hydroxy-L-Tryptophan Decarboxy-Lyase, EC 4.1.1.28
   5-hydroxy-L-tryptophan + H+ => CO2 + Serotonin  (cytosol)
   Genes: SAG0108_RS116105 or WP_000019267.1

2. 5-Hydroxykynurenamine Decarboxy-Lyase, EC 4.1.1.28
   5-hydroxykynurenine + H+ => 5-Hydroxykynurenamine + CO2  (cytosol)
   Genes: SAG0108_RS116105 or WP_000019267.1

3. Acetyl Coenzyme A C-Acetyltransferase, EC 2.3.1.9
   2 Acetyl-CoA <=> Acetoacetyl-CoA + CoA  (cytosol)
   Genes: SAG0108_RS120860 or (SAG0108_RS120860 or WP_000796107.1)

4. 5-(2-Formylethyl)-4,6-dihydroxypicolinate: NADP+ Oxidoreductase
   5-(beta-Formylethyl)-4,6-dihydroxypicolinate + H2O + NADP+ <=> 5-(beta-Carboxyethyl)-4,6-dihydroxypicolinate + 2 H+ + NADPH  (cytosol)
   Genes: WP_000542448.1 or SAG0108_RS111690

5. 5-(2-Formylethyl)-4,6-dihydroxypicolinate: NAD+ Oxidoreductase
   5-(beta-Formylethyl)-4,6-dihydroxypicolinate + H2O + NAD+ <=> 5-(beta-Carboxyethyl)-4,6-dihydroxypicolinate + 2 H+ + NADH  (cytosol)
   Genes: WP_000542448.1 or SAG0108_RS111690

6. L-Tryptophan Decarboxy-Lyase, EC 4.1.1.28
   H+ + L-tryptophan => CO2 + Tryptamine  (cytosol)
   Genes: WP_000019267.1 or SAG0108_RS116105